# Cardiolipin Biosynthesis CL(16:0/18:1(8Z)/18:2(9Z,12Z)/18:2(9Z,12Z)) (SMP0637039)

Organism: Rattus norvegicus
Category: Metabolite Pathway / Metabolic
Propagated by homology from SMP0206165

## Description
Cardiolipin (CL) is an important component of the inner mitochondrial membrane where it constitutes about 20% of the total lipid composition. It is essential for the optimal function of numerous enzymes that are involved in mitochondrial energy metabolism (Wikipedia). Cardiolipin biosynthesis occurs mainly in the mitochondria, but there also exists an alternative synthesis route for CDP-diacylglycerol that takes place in the endoplasmic reticulum. This second route may supplement this pathway. All membrane-localized enzymes are coloured dark green in the image. First, dihydroxyacetone phosphate (or glycerone phosphate) from glycolysis is used by the cytosolic enzyme glycerol-3-phosphate dehydrogenase [NAD(+)] to synthesize sn-glycerol 3-phosphate. Second, the mitochondrial outer membrane enzyme glycerol-3-phosphate acyltransferase esterifies an acyl-group to the sn-1 position of sn-glycerol 3-phosphate to form 1-acyl-sn-glycerol 3-phosphate (lysophosphatidic acid or LPA). Third, the enzyme 1-acyl-sn-glycerol-3-phosphate acyltransferase converts LPA into phosphatidic acid (PA or 1,2-diacyl-sn-glycerol 3-phosphate) by esterifying an acyl-group to the sn-2 position of the glycerol backbone. PA is then transferred to the inner mitochondrial membrane to continue cardiolipin synthesis. Fourth, magnesium-dependent phosphatidate cytidylyltransferase catalyzes the conversion of PA into CDP-diacylglycerol. Fifth, CDP-diacylglycerol--glycerol-3-phosphate 3-phosphatidyltransferase synthesizes phosphatidylglycerophosphate (PGP). Sixth, phosphatidylglycerophosphatase and protein-tyrosine phosphatase dephosphorylates PGP to form phosphatidylglycerol (PG). Last, cardiolipin synthase catalyzes the synthesis of cardiolipin by transferring a phosphatidyl group from a second CDP-diacylglycerol to PG. It requires a divalent metal cation cofactor.

## References
PMID 15057822, PMID 22673903, PMID 15489334, PMID 15632090